A KEGG organism pathway
Organism: Rathayibacter rathayi (Prokaryotes > Bacteria > Actinomycetota > Rathayibacter) (part 1 of 6)
The steps and any description are KEGG's general ones. This genome's genes are matched to them by orthology.

[Reaction sequence 1]
(1) beta-D-Glucose 6-phosphate <=> D-Glucono-1,5-lactone 6-phosphate. beta-D-Glucose 6-phosphate + NADP+ <=> D-Glucono-1,5-lactone 6-phosphate + NADPH + H+ (R02736, EC 1.1.1.363, 1.1.1.49). Catalysed by glucose-6-phosphate 1-dehydrogenase: C1O28_03700, zwf (C1O28_04750), C1O28_05610, C1O28_13740. Alternatively: beta-D-Glucose 6-phosphate + NAD+ <=> D-Glucono-1,5-lactone 6-phosphate + NADH + H+ (R10907, EC 1.1.1.363). Catalysed by glucose-6-phosphate 1-dehydrogenase: C1O28_03700, zwf, C1O28_05610, C1O28_13740.
(2) D-Glucono-1,5-lactone 6-phosphate <=> 6-Phospho-D-gluconate. D-Glucono-1,5-lactone 6-phosphate + H2O <=> 6-Phospho-D-gluconate (R02035, EC 3.1.1.31). Catalysed by 6-phosphogluconolactonase: pgl (C1O28_05600).
(3) 6-Phospho-D-gluconate <=> D-Ribulose 5-phosphate. 6-Phospho-D-gluconate + NADP+ <=> D-Ribulose 5-phosphate + CO2 + NADPH + H+ (R01528, EC 1.1.1.44). Catalysed by 6-phosphogluconate dehydrogenase: C1O28_09425, gnd (C1O28_13555). Alternatively: 6-Phospho-D-gluconate + NAD+ <=> D-Ribulose 5-phosphate + CO2 + NADH + H+ (R10221, EC 1.1.1.343). Catalysed by 6-phosphogluconate dehydrogenase: C1O28_09425, gnd.
(4) D-Ribulose 5-phosphate <=> D-Xylulose 5-phosphate (R01529, EC 5.1.3.1). Catalysed by ribulose-phosphate 3-epimerase: rpe (C1O28_05380).
(5) From the product of step 3: D-Ribulose 5-phosphate <=> D-Ribose 5-phosphate. D-Ribose 5-phosphate <=> D-Ribulose 5-phosphate (R01056, EC 5.3.1.6). Catalysed by ribose 5-phosphate isomerase B: C1O28_06420.
(6) D-Ribose 5-phosphate + D-Xylulose 5-phosphate <=> Sedoheptulose 7-phosphate + D-Glyceraldehyde 3-phosphate. Sedoheptulose 7-phosphate + D-Glyceraldehyde 3-phosphate <=> D-Ribose 5-phosphate + D-Xylulose 5-phosphate (R01641, EC 2.2.1.1). Catalysed by transketolase: C1O28_05625.
(7) Sedoheptulose 7-phosphate + D-Glyceraldehyde 3-phosphate <=> D-Erythrose 4-phosphate + D-Fructose 6-phosphate (R08575, EC 2.2.1.2). Catalysed by transaldolase: tal (C1O28_05620).
(8) D-Erythrose 4-phosphate + D-Xylulose 5-phosphate <=> D-Fructose 6-phosphate + D-Glyceraldehyde 3-phosphate. D-Fructose 6-phosphate + D-Glyceraldehyde 3-phosphate <=> D-Erythrose 4-phosphate + D-Xylulose 5-phosphate (R01067, EC 2.2.1.1). Catalysed by transketolase: C1O28_05625.
(9) D-Fructose 6-phosphate <=> alpha-D-Glucose 6-phosphate. alpha-D-Glucose 6-phosphate <=> D-Fructose 6-phosphate (R13199, EC 5.3.1.9). Catalysed by glucose-6-phosphate isomerase: C1O28_05615.
(10) alpha-D-Glucose 6-phosphate <=> beta-D-Glucose 6-phosphate (R02739, EC 5.3.1.9). Catalysed by glucose-6-phosphate isomerase: C1O28_05615.

[Reaction sequence 2]
(1) Pyruvate <=> (S)-2-Acetolactate. (S)-2-Acetolactate + CO2 <=> 2 Pyruvate (R00226, EC 2.2.1.6). Catalysed by acetolactate synthase I/II/III large subunit: C1O28_03750; acetolactate synthase I/III small subunit: C1O28_03755.
(2) (S)-2-Acetolactate <=> 3-Hydroxy-3-methyl-2-oxobutanoic acid (R05071, EC 1.1.1.86). Catalysed by ketol-acid reductoisomerase: C1O28_03760.
(3) 3-Hydroxy-3-methyl-2-oxobutanoic acid => (R)-2,3-Dihydroxy-3-methylbutanoate. (R)-2,3-Dihydroxy-3-methylbutanoate + NADP+ <=> 3-Hydroxy-3-methyl-2-oxobutanoic acid + NADPH + H+ (R04440, EC 1.1.1.86). Catalysed by ketol-acid reductoisomerase: C1O28_03760.
Alternative to steps 2-3: (S)-2-Acetolactate => (R)-2,3-Dihydroxy-3-methylbutanoate. (R)-2,3-Dihydroxy-3-methylbutanoate + NADP+ <=> (S)-2-Acetolactate + NADPH + H+ (R04439, EC 1.1.1.86). Catalysed by ketol-acid reductoisomerase: C1O28_03760.
(4) (R)-2,3-Dihydroxy-3-methylbutanoate <=> 3-Methyl-2-oxobutanoic acid. (R)-2,3-Dihydroxy-3-methylbutanoate <=> 3-Methyl-2-oxobutanoic acid + H2O (R04441, EC 4.2.1.9). Catalysed by dihydroxy-acid dehydratase: ilvD (C1O28_03745).
(5) 3-Methyl-2-oxobutanoic acid <=> L-Valine. L-Valine + 2-Oxoglutarate <=> 3-Methyl-2-oxobutanoic acid + L-Glutamate (R01214, EC 2.6.1.42). Catalysed by branched-chain amino acid aminotransferase: C1O28_03835.
(6) New starting compound: 2-Oxobutanoate <=> (S)-2-Aceto-2-hydroxybutanoate. Pyruvate + 2-Oxobutanoate <=> (S)-2-Aceto-2-hydroxybutanoate + CO2 (R08648, EC 2.2.1.6). Catalysed by acetolactate synthase I/II/III large subunit: C1O28_03750; acetolactate synthase I/III small subunit: C1O28_03755.
(7) (S)-2-Aceto-2-hydroxybutanoate <=> (R)-3-Hydroxy-3-methyl-2-oxopentanoate (R05069, EC 1.1.1.86). Catalysed by ketol-acid reductoisomerase: C1O28_03760.
(8) (R)-3-Hydroxy-3-methyl-2-oxopentanoate => (R)-2,3-Dihydroxy-3-methylpentanoate. (R)-2,3-Dihydroxy-3-methylpentanoate + NADP+ <=> (R)-3-Hydroxy-3-methyl-2-oxopentanoate + NADPH + H+ (R05068, EC 1.1.1.86). Catalysed by ketol-acid reductoisomerase: C1O28_03760.
(9) (R)-2,3-Dihydroxy-3-methylpentanoate <=> (S)-3-Methyl-2-oxopentanoic acid. (R)-2,3-Dihydroxy-3-methylpentanoate <=> (S)-3-Methyl-2-oxopentanoic acid + H2O (R05070, EC 4.2.1.9). Catalysed by dihydroxy-acid dehydratase: ilvD.
(10) (S)-3-Methyl-2-oxopentanoic acid <=> L-Isoleucine. L-Isoleucine + 2-Oxoglutarate <=> (S)-3-Methyl-2-oxopentanoic acid + L-Glutamate (R02199, EC 2.6.1.42). Catalysed by branched-chain amino acid aminotransferase: C1O28_03835.

[Reaction sequence 3]
(1) 5-Phospho-alpha-D-ribose 1-diphosphate + L-Glutamine <=> 5-Phosphoribosylamine. 5-Phosphoribosylamine + Diphosphate + L-Glutamate <=> L-Glutamine + 5-Phospho-alpha-D-ribose 1-diphosphate + H2O (R01072, EC 2.4.2.14). Catalysed by amidophosphoribosyltransferase: C1O28_12260.
(2) 5-Phosphoribosylamine <=> 5'-Phosphoribosylglycinamide. ATP + 5-Phosphoribosylamine + Glycine <=> ADP + Orthophosphate + 5'-Phosphoribosylglycinamide (R04144, EC 6.3.4.13). Catalysed by phosphoribosylamine---glycine ligase: C1O28_12290.
(3) 5'-Phosphoribosylglycinamide <=> 5'-Phosphoribosyl-N-formylglycinamide. 10-Formyltetrahydrofolate + 5'-Phosphoribosylglycinamide <=> Tetrahydrofolate + 5'-Phosphoribosyl-N-formylglycinamide (R04325, EC 2.1.2.2). Catalysed by phosphoribosylglycinamide formyltransferase 1: C1O28_02265.
(4) 5'-Phosphoribosyl-N-formylglycinamide <=> 2-(Formamido)-N1-(5'-phosphoribosyl)acetamidine. ATP + 5'-Phosphoribosyl-N-formylglycinamide + L-Glutamine + H2O <=> ADP + Orthophosphate + 2-(Formamido)-N1-(5'-phosphoribosyl)acetamidine + L-Glutamate (R04463, EC 6.3.5.3). Catalysed by phosphoribosylformylglycinamidine synthase subunit PurS: C1O28_12510; phosphoribosylformylglycinamidine synthase subunit PurQ / glutaminase: C1O28_12515; phosphoribosylformylglycinamidine synthase subunit PurL: C1O28_12585.
(5) 2-(Formamido)-N1-(5'-phosphoribosyl)acetamidine <=> Aminoimidazole ribotide. ATP + 2-(Formamido)-N1-(5'-phosphoribosyl)acetamidine <=> ADP + Orthophosphate + Aminoimidazole ribotide (R04208, EC 6.3.3.1). Catalysed by phosphoribosylformylglycinamidine cyclo-ligase: C1O28_12250.
(6) Aminoimidazole ribotide <=> 5-Carboxyamino-1-(5-phospho-D-ribosyl)imidazole. ATP + Aminoimidazole ribotide + HCO3- <=> ADP + Orthophosphate + 5-Carboxyamino-1-(5-phospho-D-ribosyl)imidazole (R07404, EC 6.3.4.18). Catalysed by 5-(carboxyamino)imidazole ribonucleotide synthase: C1O28_09230.
(7) 5-Carboxyamino-1-(5-phospho-D-ribosyl)imidazole <=> 1-(5-Phospho-D-ribosyl)-5-amino-4-imidazolecarboxylate (R07405, EC 5.4.99.18). Catalysed by 5-(carboxyamino)imidazole ribonucleotide mutase: purE (C1O28_09225).
(8) 1-(5-Phospho-D-ribosyl)-5-amino-4-imidazolecarboxylate <=> 1-(5'-Phosphoribosyl)-5-amino-4-(N-succinocarboxamide)-imidazole. ATP + 1-(5-Phospho-D-ribosyl)-5-amino-4-imidazolecarboxylate + L-Aspartate <=> ADP + Orthophosphate + 1-(5'-Phosphoribosyl)-5-amino-4-(N-succinocarboxamide)-imidazole (R04591, EC 6.3.2.6). Catalysed by phosphoribosylaminoimidazole-succinocarboxamide synthase: C1O28_12430.
(9) 1-(5'-Phosphoribosyl)-5-amino-4-(N-succinocarboxamide)-imidazole <=> 1-(5'-Phosphoribosyl)-5-amino-4-imidazolecarboxamide. 1-(5'-Phosphoribosyl)-5-amino-4-(N-succinocarboxamide)-imidazole <=> Fumarate + 1-(5'-Phosphoribosyl)-5-amino-4-imidazolecarboxamide (R04559, EC 4.3.2.2). Catalysed by adenylosuccinate lyase: C1O28_14755.
(10) 1-(5'-Phosphoribosyl)-5-amino-4-imidazolecarboxamide <=> 1-(5'-Phosphoribosyl)-5-formamido-4-imidazolecarboxamide. 10-Formyltetrahydrofolate + 1-(5'-Phosphoribosyl)-5-amino-4-imidazolecarboxamide <=> Tetrahydrofolate + 1-(5'-Phosphoribosyl)-5-formamido-4-imidazolecarboxamide (R04560, EC 2.1.2.3). Catalysed by phosphoribosylaminoimidazolecarboxamide formyltransferase / IMP cyclohydrolase: purH (C1O28_02270).
(11) 1-(5'-Phosphoribosyl)-5-formamido-4-imidazolecarboxamide <=> IMP. IMP + H2O <=> 1-(5'-Phosphoribosyl)-5-formamido-4-imidazolecarboxamide (R01127, EC 3.5.4.10). Catalysed by phosphoribosylaminoimidazolecarboxamide formyltransferase / IMP cyclohydrolase: purH.

[Reaction sequence 4]
(1) alpha-D-Glucose <=> alpha-D-Glucose 6-phosphate. ATP + alpha-D-Glucose <=> ADP + alpha-D-Glucose 6-phosphate (R01786, EC 2.7.1.2). Catalysed by glucokinase: C1O28_04800. Alternatively: Polyphosphate + alpha-D-Glucose <=> Polyphosphate + alpha-D-Glucose 6-phosphate (R02189, EC 2.7.1.63). Catalysed by polyphosphate glucokinase: C1O28_06200.
(2) alpha-D-Glucose 6-phosphate <=> D-Fructose 6-phosphate. Reaction R13199 (C1O28_05615), as in step 9 of reaction sequence 1.
(3) D-Fructose 6-phosphate <=> D-Fructose 1,6-bisphosphate. ATP + D-Fructose 6-phosphate <=> ADP + D-Fructose 1,6-bisphosphate (R00756, EC 2.7.1.11). Catalysed by ATP-dependent phosphofructokinase / diphosphate-dependent phosphofructokinase: C1O28_00690.
(4) D-Fructose 1,6-bisphosphate <=> Glycerone phosphate + D-Glyceraldehyde 3-phosphate (R01068, EC 4.1.2.13). Catalysed by fructose-bisphosphate aldolase, class II: C1O28_08610.
(5) Glycerone phosphate <=> D-Glyceraldehyde 3-phosphate. D-Glyceraldehyde 3-phosphate <=> Glycerone phosphate (R01015, EC 5.3.1.1). Catalysed by triosephosphate isomerase (TIM): C1O28_05585.
(6) D-Glyceraldehyde 3-phosphate <=> 3-Phospho-D-glyceroyl phosphate. D-Glyceraldehyde 3-phosphate + Orthophosphate + NAD+ <=> 3-Phospho-D-glyceroyl phosphate + NADH + H+ (R01061, EC 1.2.1.12). Catalysed by glyceraldehyde 3-phosphate dehydrogenase (phosphorylating): gap (C1O28_05575).
(7) 3-Phospho-D-glyceroyl phosphate <=> 3-Phospho-D-glycerate. ATP + 3-Phospho-D-glycerate <=> ADP + 3-Phospho-D-glyceroyl phosphate (R01512, EC 2.7.2.3). Catalysed by phosphoglycerate kinase: pgk (C1O28_05580).
(8) 3-Phospho-D-glycerate <=> 2-Phospho-D-glycerate. 2-Phospho-D-glycerate <=> 3-Phospho-D-glycerate (R01518, EC 5.4.2.11). Catalysed by 2,3-bisphosphoglycerate-dependent phosphoglycerate mutase: C1O28_02515.
(9) 2-Phospho-D-glycerate <=> Phosphoenolpyruvate. 2-Phospho-D-glycerate <=> Phosphoenolpyruvate + H2O (R00658, EC 4.2.1.11). Catalysed by enolase 1/2/3: C1O28_03265.
(10) Phosphoenolpyruvate <=> Pyruvate. ATP + Pyruvate <=> ADP + Phosphoenolpyruvate (R00200, EC 2.7.1.40). Catalysed by pyruvate kinase: pyk (C1O28_05445).

[Reaction sequence 5]
(1) 5-Phospho-alpha-D-ribose 1-diphosphate <=> 1-(5-Phospho-D-ribosyl)-ATP. 1-(5-Phospho-D-ribosyl)-ATP + Diphosphate <=> ATP + 5-Phospho-alpha-D-ribose 1-diphosphate (R01071, EC 2.4.2.17). Catalysed by ATP phosphoribosyltransferase: C1O28_05390.
(2) 1-(5-Phospho-D-ribosyl)-ATP <=> Phosphoribosyl-AMP. 1-(5-Phospho-D-ribosyl)-ATP + H2O <=> Phosphoribosyl-AMP + Diphosphate (R04035, EC 3.6.1.31). Catalysed by phosphoribosyl-ATP pyrophosphohydrolase: C1O28_05385.
(3) Phosphoribosyl-AMP <=> 5-(5-Phospho-D-ribosylaminoformimino)-1-(5-phosphoribosyl)-imidazole-4-carboxamide. Phosphoribosyl-AMP + H2O <=> 5-(5-Phospho-D-ribosylaminoformimino)-1-(5-phosphoribosyl)-imidazole-4-carboxamide (R04037, EC 3.5.4.19). Catalysed by phosphoribosyl-AMP cyclohydrolase: C1O28_05400.
(4) 5-(5-Phospho-D-ribosylaminoformimino)-1-(5-phosphoribosyl)-imidazole-4-carboxamide <=> N-(5'-Phospho-D-1'-ribulosylformimino)-5-amino-1-(5''-phospho-D-ribosyl)-4-imidazolecarboxamide (R04640, EC 5.3.1.16). Catalysed by phosphoribosyl isomerase A: C1O28_04265.
(5) N-(5'-Phospho-D-1'-ribulosylformimino)-5-amino-1-(5''-phospho-D-ribosyl)-4-imidazolecarboxamide <=> D-erythro-1-(Imidazol-4-yl)glycerol 3-phosphate. N-(5'-Phospho-D-1'-ribulosylformimino)-5-amino-1-(5''-phospho-D-ribosyl)-4-imidazolecarboxamide + L-Glutamine <=> D-erythro-1-(Imidazol-4-yl)glycerol 3-phosphate + 1-(5'-Phosphoribosyl)-5-amino-4-imidazolecarboxamide + L-Glutamate (R04558, EC 4.3.2.10). Catalysed by imidazole glycerol-phosphate synthase subunit HisF: C1O28_05395; imidazole glycerol-phosphate synthase subunit HisH: C1O28_04260.
(6) D-erythro-1-(Imidazol-4-yl)glycerol 3-phosphate <=> 3-(Imidazol-4-yl)-2-oxopropyl phosphate. D-erythro-1-(Imidazol-4-yl)glycerol 3-phosphate <=> 3-(Imidazol-4-yl)-2-oxopropyl phosphate + H2O (R03457, EC 4.2.1.19). Catalysed by imidazoleglycerol-phosphate dehydratase: C1O28_04255.
(7) 3-(Imidazol-4-yl)-2-oxopropyl phosphate <=> L-Histidinol phosphate. L-Histidinol phosphate + 2-Oxoglutarate <=> 3-(Imidazol-4-yl)-2-oxopropyl phosphate + L-Glutamate (R03243, EC 2.6.1.9). Catalysed by histidinol-phosphate aminotransferase: C1O28_04250, hisC (C1O28_14775).
(8) L-Histidinol phosphate <=> L-Histidinol. L-Histidinol phosphate + H2O <=> L-Histidinol + Orthophosphate (R03013, EC 3.1.3.15). Catalysed by histidinol-phosphatase: C1O28_03675.
(9) L-Histidinol <=> L-Histidinal. L-Histidinol + NAD+ <=> L-Histidinal + NADH + H+ (R03012, EC 1.1.1.23). Catalysed by histidinol dehydrogenase: hisD (C1O28_04935).
(10) L-Histidinal <=> L-Histidine. L-Histidinal + H2O + NAD+ <=> L-Histidine + NADH + H+ (R01163, EC 1.1.1.23). Catalysed by histidinol dehydrogenase: hisD.

[Reaction sequence 6]
(1) L-Aspartate <=> 4-Phospho-L-aspartate. ATP + L-Aspartate <=> ADP + 4-Phospho-L-aspartate (R00480, EC 2.7.2.4). Catalysed by aspartate kinase: C1O28_09855.
(2) 4-Phospho-L-aspartate <=> L-Aspartate 4-semialdehyde. L-Aspartate 4-semialdehyde + Orthophosphate + NADP+ <=> 4-Phospho-L-aspartate + NADPH + H+ (R02291, EC 1.2.1.11). Catalysed by aspartate-semialdehyde dehydrogenase: C1O28_09850.
(3) L-Aspartate 4-semialdehyde <=> (2S,4S)-4-Hydroxy-2,3,4,5-tetrahydrodipicolinate. L-Aspartate 4-semialdehyde + Pyruvate <=> (2S,4S)-4-Hydroxy-2,3,4,5-tetrahydrodipicolinate + H2O (R10147, EC 4.3.3.7). Catalysed by 4-hydroxy-tetrahydrodipicolinate synthase: dapA (C1O28_04160), C1O28_05950, C1O28_12570.
(4) (2S,4S)-4-Hydroxy-2,3,4,5-tetrahydrodipicolinate <=> 2,3,4,5-Tetrahydrodipicolinate. 2,3,4,5-Tetrahydrodipicolinate + NAD+ + H2O <=> (2S,4S)-4-Hydroxy-2,3,4,5-tetrahydrodipicolinate + NADH + H+ (R04198, EC 1.17.1.8). Catalysed by 4-hydroxy-tetrahydrodipicolinate reductase: C1O28_04125. Alternatively: 2,3,4,5-Tetrahydrodipicolinate + NADP+ + H2O <=> (2S,4S)-4-Hydroxy-2,3,4,5-tetrahydrodipicolinate + NADPH + H+ (R04199, EC 1.17.1.8). Catalysed by 4-hydroxy-tetrahydrodipicolinate reductase: C1O28_04125.
(5) 2,3,4,5-Tetrahydrodipicolinate <=> N-Succinyl-2-L-amino-6-oxoheptanedioate. Succinyl-CoA + 2,3,4,5-Tetrahydrodipicolinate + H2O <=> CoA + N-Succinyl-2-L-amino-6-oxoheptanedioate (R04365, EC 2.3.1.117). Catalysed by 2,3,4,5-tetrahydropyridine-2,6-dicarboxylate N-succinyltransferase: dapD (C1O28_08420).
(6) N-Succinyl-2-L-amino-6-oxoheptanedioate <=> N-Succinyl-LL-2,6-diaminoheptanedioate. N-Succinyl-LL-2,6-diaminoheptanedioate + 2-Oxoglutarate <=> N-Succinyl-2-L-amino-6-oxoheptanedioate + L-Glutamate (R04475, EC 2.6.1.17). Catalysed by acetylornithine/N-succinyldiaminopimelate aminotransferase: C1O28_04345; N-succinyldiaminopimelate aminotransferase: C1O28_03505.
(7) N-Succinyl-LL-2,6-diaminoheptanedioate <=> LL-2,6-Diaminoheptanedioate. N-Succinyl-LL-2,6-diaminoheptanedioate + H2O <=> Succinate + LL-2,6-Diaminoheptanedioate (R02734, EC 3.5.1.18). Catalysed by succinyl-diaminopimelate desuccinylase: C1O28_08415.
(8) LL-2,6-Diaminoheptanedioate <=> meso-2,6-Diaminoheptanedioate (R02735, EC 5.1.1.7). Catalysed by diaminopimelate epimerase: C1O28_04215.
(9) meso-2,6-Diaminoheptanedioate <=> L-Lysine. meso-2,6-Diaminoheptanedioate <=> L-Lysine + CO2 (R00451, EC 4.1.1.20). Catalysed by diaminopimelate decarboxylase: lysA (C1O28_08305).

[Reaction sequence 7]
(1) Oxaloacetate <=> Phosphoenolpyruvate. GTP + Oxaloacetate <=> GDP + Phosphoenolpyruvate + CO2 (R00431, EC 4.1.1.32). Catalysed by phosphoenolpyruvate carboxykinase (GTP): C1O28_03135. Alternatively: ITP + Oxaloacetate <=> IDP + Phosphoenolpyruvate + CO2 (R00726, EC 4.1.1.32). Catalysed by phosphoenolpyruvate carboxykinase (GTP): C1O28_03135.
(2) Phosphoenolpyruvate <=> 2-Phospho-D-glycerate. Reaction R00658 (C1O28_03265), as in step 9 of reaction sequence 4.
(3) 2-Phospho-D-glycerate <=> 3-Phospho-D-glycerate. Reaction R01518 (C1O28_02515), as in step 8 of reaction sequence 4.
(4) 3-Phospho-D-glycerate <=> 3-Phospho-D-glyceroyl phosphate. Reaction R01512 (pgk), as in step 7 of reaction sequence 4.
(5) 3-Phospho-D-glyceroyl phosphate <=> D-Glyceraldehyde 3-phosphate. Reaction R01061 (gap), as in step 6 of reaction sequence 4.
(6) D-Glyceraldehyde 3-phosphate <=> Glycerone phosphate. Reaction R01015 (C1O28_05585), as in step 5 of reaction sequence 4.
(7) Glycerone phosphate + D-Glyceraldehyde 3-phosphate <=> D-Fructose 1,6-bisphosphate. Reaction R01068 (C1O28_08610), as in step 4 of reaction sequence 4.
(8) D-Fructose 1,6-bisphosphate <=> D-Fructose 6-phosphate. D-Fructose 1,6-bisphosphate + H2O <=> D-Fructose 6-phosphate + Orthophosphate (R00762, EC 3.1.3.11). Catalysed by fructose-1,6-bisphosphatase II: glpX (C1O28_08605), glpX (C1O28_10555).

[Reaction sequence 8]
(1) D-Glyceraldehyde 3-phosphate + Pyruvate <=> 1-Deoxy-D-xylulose 5-phosphate. Pyruvate + D-Glyceraldehyde 3-phosphate <=> 1-Deoxy-D-xylulose 5-phosphate + CO2 (R05636, EC 2.2.1.7). Catalysed by 1-deoxy-D-xylulose-5-phosphate synthase: dxs (C1O28_06030).
(2) 1-Deoxy-D-xylulose 5-phosphate <=> 2-C-Methyl-D-erythritol 4-phosphate. 2-C-Methyl-D-erythritol 4-phosphate + NADP+ <=> 1-Deoxy-D-xylulose 5-phosphate + NADPH + H+ (R05688, EC 1.1.1.267). Catalysed by 1-deoxy-D-xylulose-5-phosphate reductoisomerase: C1O28_08050.
(3) 2-C-Methyl-D-erythritol 4-phosphate <=> 4-(Cytidine 5'-diphospho)-2-C-methyl-D-erythritol. 2-C-Methyl-D-erythritol 4-phosphate + CTP <=> 4-(Cytidine 5'-diphospho)-2-C-methyl-D-erythritol + Diphosphate (R05633, EC 2.7.7.60). Catalysed by 2-C-methyl-D-erythritol 4-phosphate cytidylyltransferase / 2-C-methyl-D-erythritol 2,4-cyclodiphosphate synthase: C1O28_02615.
(4) 4-(Cytidine 5'-diphospho)-2-C-methyl-D-erythritol <=> 2-Phospho-4-(cytidine 5'-diphospho)-2-C-methyl-D-erythritol. 4-(Cytidine 5'-diphospho)-2-C-methyl-D-erythritol + ATP <=> 2-Phospho-4-(cytidine 5'-diphospho)-2-C-methyl-D-erythritol + ADP (R05634, EC 2.7.1.148). Catalysed by 4-diphosphocytidyl-2-C-methyl-D-erythritol kinase: C1O28_09465.
(5) 2-Phospho-4-(cytidine 5'-diphospho)-2-C-methyl-D-erythritol <=> 2-C-Methyl-D-erythritol 2,4-cyclodiphosphate. 2-Phospho-4-(cytidine 5'-diphospho)-2-C-methyl-D-erythritol <=> 2-C-Methyl-D-erythritol 2,4-cyclodiphosphate + CMP (R05637, EC 4.6.1.12). Catalysed by 2-C-methyl-D-erythritol 4-phosphate cytidylyltransferase / 2-C-methyl-D-erythritol 2,4-cyclodiphosphate synthase: C1O28_02615.
(6) 2-C-Methyl-D-erythritol 2,4-cyclodiphosphate <=> 1-Hydroxy-2-methyl-2-butenyl 4-diphosphate. 2-C-Methyl-D-erythritol 2,4-cyclodiphosphate + 2 Reduced ferredoxin <=> 1-Hydroxy-2-methyl-2-butenyl 4-diphosphate + H2O + 2 Oxidized ferredoxin (R08689, EC 1.17.7.1). Catalysed by (E)-4-hydroxy-3-methylbut-2-enyl-diphosphate synthase: C1O28_08040. Alternatively: 1-Hydroxy-2-methyl-2-butenyl 4-diphosphate + H2O + Oxidized flavodoxin <=> 2-C-Methyl-D-erythritol 2,4-cyclodiphosphate + Reduced flavodoxin (R10859, EC 1.17.7.3). Catalysed by (E)-4-hydroxy-3-methylbut-2-enyl-diphosphate synthase: C1O28_08040.
(7) 1-Hydroxy-2-methyl-2-butenyl 4-diphosphate <=> Isopentenyl diphosphate. 1-Hydroxy-2-methyl-2-butenyl 4-diphosphate + 2 Reduced ferredoxin + 2 H+ <=> Isopentenyl diphosphate + 2 Oxidized ferredoxin + H2O (R05884, EC 1.17.7.4). Catalysed by 4-hydroxy-3-methylbut-2-en-1-yl diphosphate reductase: C1O28_08630.
(8) Isopentenyl diphosphate <=> Dimethylallyl diphosphate (R01123, EC 5.3.3.2). Catalysed by isopentenyl-diphosphate Delta-isomerase: C1O28_00460.

[Reaction sequence 9]
(1) ADP <=> dADP. dADP + Thioredoxin disulfide + H2O <=> Thioredoxin + ADP (R02017, EC 1.17.4.1). Catalysed by ribonucleoside-diphosphate reductase alpha chain: C1O28_10160; ribonucleoside-diphosphate reductase beta chain: nrdF (C1O28_10155).
(2) dADP <=> dATP. ATP + dADP <=> ADP + dATP (R01137, EC 2.7.4.6). Catalysed by nucleoside-diphosphate kinase: C1O28_06295.
(3) New starting compound: GDP <=> dGDP. dGDP + Thioredoxin disulfide + H2O <=> GDP + Thioredoxin (R02019, EC 1.17.4.1). Catalysed by ribonucleoside-diphosphate reductase alpha chain: C1O28_10160; ribonucleoside-diphosphate reductase beta chain: nrdF.
(4) dGDP <=> dGTP. ATP + dGDP <=> ADP + dGTP (R01857, EC 2.7.4.6). Catalysed by nucleoside-diphosphate kinase: C1O28_06295.
(5) New starting compound: CDP <=> dCDP. dCDP + Thioredoxin disulfide + H2O <=> Thioredoxin + CDP (R02024, EC 1.17.4.1). Catalysed by ribonucleoside-diphosphate reductase alpha chain: C1O28_10160; ribonucleoside-diphosphate reductase beta chain: nrdF.
(6) dCDP <=> dCTP. ATP + dCDP <=> ADP + dCTP (R02326, EC 2.7.4.6). Catalysed by nucleoside-diphosphate kinase: C1O28_06295.
(7) New starting compound: UDP <=> dUDP. dUDP + Thioredoxin disulfide + H2O <=> Thioredoxin + UDP (R02018, EC 1.17.4.1). Catalysed by ribonucleoside-diphosphate reductase alpha chain: C1O28_10160; ribonucleoside-diphosphate reductase beta chain: nrdF.
(8) dUDP <=> dUTP. ATP + dUDP <=> ADP + dUTP (R02331, EC 2.7.4.6). Catalysed by nucleoside-diphosphate kinase: C1O28_06295.

[Reaction sequence 10 (genes listed for only part of it)]
(1) Oxaloacetate + Propanoyl-CoA <=> 2-Methylcitrate. 2-Methylcitrate + CoA <=> Propanoyl-CoA + Oxaloacetate + H2O (R00931, EC 2.3.3.5). Catalysed by 2-methylcitrate synthase: C1O28_06435.
(2) 2-Methylcitrate <=> 2-Methyl-trans-aconitate. Reaction R11263. No gene is listed for this step.
(3) 2-Methyl-trans-aconitate <=> (Z)-But-2-ene-1,2,3-tricarboxylate. Reaction R11264. No gene is listed for this step.
Alternative to steps 2-3: 2-Methylcitrate <=> (Z)-But-2-ene-1,2,3-tricarboxylate. 2-Methylcitrate <=> (Z)-But-2-ene-1,2,3-tricarboxylate + H2O (R04424, EC 4.2.1.79). Catalysed by 2-methylcitrate dehydratase: C1O28_00060.
(4) (Z)-But-2-ene-1,2,3-tricarboxylate <=> (2S,3R)-3-Hydroxybutane-1,2,3-tricarboxylate. (2S,3R)-3-Hydroxybutane-1,2,3-tricarboxylate <=> (Z)-But-2-ene-1,2,3-tricarboxylate + H2O (R04425, EC 4.2.1.99). Catalysed by aconitate hydratase A / 2-methylisocitrate dehydratase: acnA (C1O28_06035).
(5) (2S,3R)-3-Hydroxybutane-1,2,3-tricarboxylate <=> Succinate. (2S,3R)-3-Hydroxybutane-1,2,3-tricarboxylate <=> Pyruvate + Succinate (R00409, EC 4.1.3.30). Catalysed by methylisocitrate lyase: prpB (C1O28_06440).
(6) Succinate <=> Fumarate. Quinone + Succinate <=> Hydroquinone + Fumarate (R02164, EC 1.3.5.1). Catalysed by succinate dehydrogenase flavoprotein subunit: C1O28_09375; succinate dehydrogenase iron-sulfur subunit: C1O28_09380; succinate dehydrogenase cytochrome b subunit: sdhC (C1O28_09365); succinate dehydrogenase membrane anchor subunit: C1O28_09370.
(7) Fumarate <=> (S)-Malate. (S)-Malate <=> Fumarate + H2O (R01082, EC 4.2.1.2). Catalysed by fumarate hydratase, class II: aspA (C1O28_08655).
(8) (S)-Malate <=> Oxaloacetate. (S)-Malate + NAD+ <=> Oxaloacetate + NADH + H+ (R00342, EC 1.1.1.37). Catalysed by malate dehydrogenase: C1O28_11565. Alternatively: (S)-Malate + Quinone <=> Oxaloacetate + Hydroquinone (R00361, EC 1.1.5.4). Catalysed by malate dehydrogenase (quinone): C1O28_09845.

[Reaction sequence 11]
(1) Oxaloacetate + Acetyl-CoA <=> Citrate. Citrate + CoA <=> Acetyl-CoA + H2O + Oxaloacetate (R00351, EC 2.3.3.1, 2.3.3.5). Catalysed by citrate synthase: C1O28_08425; 2-methylcitrate synthase: C1O28_06435.
(2) Citrate <=> Isocitrate. Citrate <=> cis-Aconitate + H2O (R01325, EC 4.2.1.3). Catalysed by aconitate hydratase: acnA. Then: Isocitrate <=> cis-Aconitate + H2O (R01900, EC 4.2.1.3). Catalysed by aconitate hydratase: acnA. Alternatively: Citrate <=> Isocitrate (R01324, EC 4.2.1.3). Catalysed by aconitate hydratase: acnA.
(3) Isocitrate <=> 2-Oxoglutarate. Isocitrate + NADP+ <=> Oxalosuccinate + NADPH + H+ (R01899, EC 1.1.1.42). Catalysed by isocitrate dehydrogenase: C1O28_02300. Then: Oxalosuccinate <=> 2-Oxoglutarate + CO2 (R00268, EC 1.1.1.42). Catalysed by isocitrate dehydrogenase: C1O28_02300. Alternatively: Isocitrate + NADP+ <=> 2-Oxoglutarate + CO2 + NADPH + H+ (R00267, EC 1.1.1.42). Catalysed by isocitrate dehydrogenase: C1O28_02300.

[Reaction sequence 12]
(1) UDP <=> dUDP. Reaction R02018 (C1O28_10160, nrdF), as in step 7 of reaction sequence 9.
(2) dUDP <=> dUTP. Reaction R02331 (C1O28_06295), as in step 8 of reaction sequence 9.
(3) dUTP <=> dUMP. dUTP + H2O <=> dUMP + Diphosphate (R02100, EC 3.6.1.23). Catalysed by dUTP diphosphatase: C1O28_06050.
(4) dUMP <=> dTMP. dUMP + 5,10-Methylenetetrahydrofolate <=> Dihydrofolate + dTMP (R02101, EC 2.1.1.45). Catalysed by thymidylate synthase: C1O28_00520. Alternatively: 5,10-Methylenetetrahydrofolate + dUMP + NADPH + H+ <=> Tetrahydrofolate + dTMP + NADP+ (R06613, EC 2.1.1.148). Catalysed by thymidylate synthase (FAD): C1O28_04150.
(5) dTMP <=> dTDP. ATP + dTMP <=> ADP + dTDP (R02094, EC 2.7.4.9). Catalysed by dTMP kinase: C1O28_09730.
(6) dTDP <=> dTTP. ATP + dTDP <=> ADP + dTTP (R02093, EC 2.7.4.6). Catalysed by nucleoside-diphosphate kinase: C1O28_06295.

[Reaction sequence 13]
(1) D-Fructose 6-phosphate <=> D-Glucosamine 6-phosphate. L-Glutamine + D-Fructose 6-phosphate <=> L-Glutamate + D-Glucosamine 6-phosphate (R00768, EC 2.6.1.16). Catalysed by glutamine---fructose-6-phosphate transaminase (isomerizing): glmS (C1O28_01855).
(2) D-Glucosamine 6-phosphate <=> alpha-D-Glucosamine 1-phosphate. alpha-D-Glucosamine 1-phosphate <=> D-Glucosamine 6-phosphate (R02060, EC 5.4.2.10). Catalysed by phosphoglucosamine mutase: C1O28_01845.
(3) alpha-D-Glucosamine 1-phosphate <=> N-Acetyl-alpha-D-glucosamine 1-phosphate. Acetyl-CoA + alpha-D-Glucosamine 1-phosphate <=> CoA + N-Acetyl-alpha-D-glucosamine 1-phosphate (R05332, EC 2.3.1.157). Catalysed by bifunctional UDP-N-acetylglucosamine pyrophosphorylase / glucosamine-1-phosphate N-acetyltransferase: glmU (C1O28_09440).
(4) N-Acetyl-alpha-D-glucosamine 1-phosphate <=> UDP-N-acetyl-alpha-D-glucosamine. UTP + N-Acetyl-alpha-D-glucosamine 1-phosphate <=> Diphosphate + UDP-N-acetyl-alpha-D-glucosamine (R00416, EC 2.7.7.23). Catalysed by bifunctional UDP-N-acetylglucosamine pyrophosphorylase / glucosamine-1-phosphate N-acetyltransferase: glmU.
(5) UDP-N-acetyl-alpha-D-glucosamine <=> UDP-N-acetyl-3-(1-carboxyvinyl)-D-glucosamine. Phosphoenolpyruvate + UDP-N-acetyl-alpha-D-glucosamine <=> UDP-N-acetyl-3-(1-carboxyvinyl)-D-glucosamine + Orthophosphate (R00660, EC 2.5.1.7). Catalysed by UDP-N-acetylglucosamine 1-carboxyvinyltransferase: murA (C1O28_07765).
(6) UDP-N-acetyl-3-(1-carboxyvinyl)-D-glucosamine <=> UDP-N-acetylmuramate. UDP-N-acetylmuramate + NAD+ <=> UDP-N-acetyl-3-(1-carboxyvinyl)-D-glucosamine + NADH + H+ (R03191, EC 1.3.1.98). Catalysed by UDP-N-acetylmuramate dehydrogenase: C1O28_10505. Alternatively: UDP-N-acetylmuramate + NADP+ <=> UDP-N-acetyl-3-(1-carboxyvinyl)-D-glucosamine + NADPH + H+ (R03192, EC 1.3.1.98). Catalysed by UDP-N-acetylmuramate dehydrogenase: C1O28_10505.

[Reaction sequence 14]
(1) L-Aspartate <=> 4-Phospho-L-aspartate. Reaction R00480 (C1O28_09855), as in step 1 of reaction sequence 6.
(2) 4-Phospho-L-aspartate <=> L-Aspartate 4-semialdehyde. Reaction R02291 (C1O28_09850), as in step 2 of reaction sequence 6.
(3) L-Aspartate 4-semialdehyde <=> L-Homoserine. L-Homoserine + NAD+ <=> L-Aspartate 4-semialdehyde + NADH + H+ (R01773, EC 1.1.1.3). Catalysed by homoserine dehydrogenase: C1O28_01730, C1O28_08300. Alternatively: L-Homoserine + NADP+ <=> L-Aspartate 4-semialdehyde + NADPH + H+ (R01775, EC 1.1.1.3). Catalysed by homoserine dehydrogenase: C1O28_01730, C1O28_08300.
(4) L-Homoserine <=> O-Phospho-L-homoserine. ATP + L-Homoserine <=> ADP + O-Phospho-L-homoserine (R01771, EC 2.7.1.39). Catalysed by homoserine kinase: C1O28_08290.
(5) O-Phospho-L-homoserine <=> L-Threonine. O-Phospho-L-homoserine + H2O <=> L-Threonine + Orthophosphate (R01466, EC 4.2.3.1). Catalysed by threonine synthase: C1O28_08295.

[Reaction sequence 15]
(1) Ammonia <=> L-Glutamine. ATP + L-Glutamate + Ammonia <=> ADP + Orthophosphate + L-Glutamine (R00253, EC 6.3.1.2). Catalysed by glutamine synthetase: glnA (C1O28_06145), C1O28_06185.
(2) L-Glutamine <=> Carbamoyl phosphate. 2 ATP + L-Glutamine + HCO3- + H2O <=> 2 ADP + Orthophosphate + L-Glutamate + Carbamoyl phosphate (R00575, EC 6.3.5.5). Catalysed by carbamoyl-phosphate synthase large subunit: carB (C1O28_05335); carbamoyl-phosphate synthase small subunit: C1O28_05330.
(3) Carbamoyl phosphate <=> L-Citrulline. Carbamoyl phosphate + L-Ornithine <=> Orthophosphate + L-Citrulline (R01398, EC 2.1.3.3). Catalysed by ornithine carbamoyltransferase: argF (C1O28_04350).

The pathway described above: Metabolic pathways - Rathayibacter rathayi
KEGG pathway rry01100
Class: Pathway map
